One subsystem of 1095772.3 (emmamglass/ProbioticsAndWomensHealth), a genome-scale metabolic model of Timonella senegalensis JC301: 5 reactions and 10 genes.
The model file names no subsystems; reactions are grouped by the subsystem or pathway that their identifiers have in BiGG, VMH, KEGG or MetaCyc, so a group may be only a fragment of its pathway.
The model names genes by KEGG entries, such as mana:MAMMFC1_00269. These are probably homologs, not this organism's own genes.

1. reduced ferredoxin:dinitrogen oxidoreductase (ATP-hydrolysing), EC 1.18.6.1
   N2 + 8 Reducedferredoxin + 16 H2O + 16 ATP <-> 8 Oxidizedferredoxin + H2 + 16 ADP + 16 Phosphate + 2 NH3 + 6 H+  (cytosol)
   Genes: mana:MAMMFC1_00269 or roc:HF520_04235

2. ATP:carbamate phosphotransferase, EC 2.7.2.2
   Carbamate + ATP <-> ADP + Carbamoylphosphate  (cytosol)
   Genes: haxi:HAALTHF_04080n or fsy:FsymDg_3316 or jde:Jden_1321 or oek:FFI11_013825

3. ammonium-hydroxide:NADP+ oxidoreductase, EC 1.7.1.4
   Nitrite + 3 NADH + 4 H+ -> NH4OH + H2O + 3 NAD  (cytosol)
   Genes: tma:TM0754 or tez:BKM78_05075

4. Nitrite Reductase (No-Forming), EC 1.7.2.1
   H+ + Nitrite + Cytochrome c2+ <-> NO + H2O + Cytochrome c3+  (cytosol)
   Genes: brv:CFK39_03585 or jde:Jden_0150

5. Nitric-Oxide:Oxidized Azurin Oxidoreductase, EC 1.7.2.1
   Oxidized azurin + H2O + NO <-> Reduced azurin + H+ + Nitrite  (cytosol)
   Genes: brv:CFK39_03585 or jde:Jden_0150

Genes: tma:TM0754, tez:BKM78_05075, mana:MAMMFC1_00269, roc:HF520_04235, haxi:HAALTHF_04080n, fsy:FsymDg_3316, jde:Jden_1321, oek:FFI11_013825, brv:CFK39_03585, jde:Jden_0150

Subsystem: Nitrogen metabolism